One subsystem of Fusobacterium nucleatum subsp nucleatum ATCC 25586 (Bhagyasri20/ScRNA_seq), a genome-scale metabolic model of Fusobacterium nucleatum: 7 reactions and 6 genes.
The model file names no subsystems; reactions are grouped by the subsystem or pathway that their identifiers have in BiGG, VMH, KEGG or MetaCyc, so a group may be only a fragment of its pathway.

reaction | equation | compartment | EC | gene rule | PMID
Succinate dehydrogenase | FAD + Succinate + H+ ⇌ FADH2 + Fumarate | cytosol | 1.3.5.1 | - | -
Fumarase | Fumarate + H2O ⇌ (S)-Malate | cytosol | 4.2.1.2 | - | -
Malate Dehydrogenase | (S)-Malate + NAD+ ⇌ H+ + NADH + Oxaloacetate | cytosol | 1.1.1.299, 1.1.1.37 | - | -
Citrate synthase | Acetyl-CoA + H2O + Oxaloacetate → Citrate + CoA + H+ | cytosol | 2.3.3.1, 2.3.3.16, 2.3.3.3 | - | -
Aconitase | Citrate ⇌ Isocitrate | cytosol | 4.2.1.3 | - | -
Isocitrate Dehydrogenase (NADP) | Isocitrate + NADP+ → 2-Oxoglutarate + CO2 + NADPH | cytosol | - | - | -
Citrate Lyase | Citrate → Acetate + Oxaloacetate | cytosol | 4.1.3.6 | (68766.4.peg.1648 or 68766.4.peg.565) or (68766.4.peg.1649 or 68766.4.peg.566) or (68766.4.peg.564 or 68766.4.peg.1647) | -

Genes: 68766.4.peg.1648, 68766.4.peg.565, 68766.4.peg.1649, 68766.4.peg.566, 68766.4.peg.564, 68766.4.peg.1647

Subsystem: Citric Acid Cycle